# Microbial metabolism in diverse environments - Enterobacter sp. T2 (part 1 of 2)
KEGG pathway enz01120
Organism: Enterobacter sp. T2 (Prokaryotes > Bacteria > Enterobacteria > Enterobacter)
The steps and any description are KEGG's general ones. This genome's genes are matched to them by orthology.
Only part of this genome's gene assignments is listed here.
Class: Pathway map

Pentose phosphate pathway (Pentose phosphate cycle) (module M00004, complete in this genome):
1. beta-D-Glucose 6-phosphate <=> D-Glucono-1,5-lactone 6-phosphate. beta-D-Glucose 6-phosphate + NADP+ <=> D-Glucono-1,5-lactone 6-phosphate + NADPH + H+ (R02736, EC 1.1.1.363, 1.1.1.49). Catalysed by glucose-6-phosphate 1-dehydrogenase: zwf (G0034_13560). Alternatively: beta-D-Glucose 6-phosphate + NAD+ <=> D-Glucono-1,5-lactone 6-phosphate + NADH + H+ (R10907, EC 1.1.1.363). Catalysed by glucose-6-phosphate 1-dehydrogenase: zwf.
2. D-Glucono-1,5-lactone 6-phosphate <=> 6-Phospho-D-gluconate. D-Glucono-1,5-lactone 6-phosphate + H2O <=> 6-Phospho-D-gluconate (R02035, EC 3.1.1.31). Catalysed by 6-phosphogluconolactonase: G0034_02285, pgl (G0034_06595).
3. 6-Phospho-D-gluconate <=> D-Ribulose 5-phosphate. 6-Phospho-D-gluconate + NADP+ <=> D-Ribulose 5-phosphate + CO2 + NADPH + H+ (R01528, EC 1.1.1.44). Catalysed by 6-phosphogluconate dehydrogenase: gndA (G0034_15170). Alternatively: 6-Phospho-D-gluconate + NAD+ <=> D-Ribulose 5-phosphate + CO2 + NADH + H+ (R10221, EC 1.1.1.343). Catalysed by 6-phosphogluconate dehydrogenase: gndA.
4. D-Ribulose 5-phosphate <=> D-Xylulose 5-phosphate (R01529, EC 5.1.3.1). Catalysed by ribulose-phosphate 3-epimerase: rpe (G0034_21275).
5. From the product of step 3: D-Ribulose 5-phosphate <=> D-Ribose 5-phosphate. D-Ribose 5-phosphate <=> D-Ribulose 5-phosphate (R01056, EC 5.3.1.6). Catalysed by ribose 5-phosphate isomerase A: rpiA (G0034_18765).
6. D-Ribose 5-phosphate + D-Xylulose 5-phosphate <=> Sedoheptulose 7-phosphate + D-Glyceraldehyde 3-phosphate. Sedoheptulose 7-phosphate + D-Glyceraldehyde 3-phosphate <=> D-Ribose 5-phosphate + D-Xylulose 5-phosphate (R01641, EC 2.2.1.1). Catalysed by transketolase: G0034_16145, G0034_16150, tkt (G0034_16760), tkt (G0034_18805).
7. Sedoheptulose 7-phosphate + D-Glyceraldehyde 3-phosphate <=> D-Erythrose 4-phosphate + D-Fructose 6-phosphate (R08575, EC 2.2.1.2). Catalysed by transaldolase: tal (G0034_03325), tal (G0034_16755).
8. D-Erythrose 4-phosphate + D-Xylulose 5-phosphate <=> D-Fructose 6-phosphate + D-Glyceraldehyde 3-phosphate. D-Fructose 6-phosphate + D-Glyceraldehyde 3-phosphate <=> D-Erythrose 4-phosphate + D-Xylulose 5-phosphate (R01067, EC 2.2.1.1). Catalysed by transketolase: G0034_16145, G0034_16150, tkt.
9. D-Fructose 6-phosphate <=> alpha-D-Glucose 6-phosphate. alpha-D-Glucose 6-phosphate <=> D-Fructose 6-phosphate (R13199, EC 5.3.1.9). Catalysed by glucose-6-phosphate isomerase: pgi (G0034_01155).
10. alpha-D-Glucose 6-phosphate <=> beta-D-Glucose 6-phosphate (R02739, EC 5.1.3.15, 5.3.1.9). Catalysed by glucose-6-phosphate 1-epimerase: G0034_08715; glucose-6-phosphate isomerase: pgi.

Phenylacetate degradation, phenylaxetate => acetyl-CoA/succinyl-CoA (module M00878, complete in this genome):
1. Phenylacetic acid <=> Phenylacetyl-CoA. ATP + Phenylacetic acid + CoA <=> AMP + Diphosphate + Phenylacetyl-CoA (R02539, EC 6.2.1.30). Catalysed by phenylacetate-CoA ligase: paaF (G0034_10480).
2. Phenylacetyl-CoA <=> 2-(1,2-Epoxy-1,2-dihydrophenyl)acetyl-CoA. Phenylacetyl-CoA + Oxygen + NADPH + H+ <=> 2-(1,2-Epoxy-1,2-dihydrophenyl)acetyl-CoA + H2O + NADP+ (R09838, EC 1.14.13.149). Catalysed by ring-1,2-phenylacetyl-CoA epoxidase subunit PaaA: paaA (G0034_10430); ring-1,2-phenylacetyl-CoA epoxidase subunit PaaB: paaB (G0034_10435); ring-1,2-phenylacetyl-CoA epoxidase subunit PaaC: paaC (G0034_10440); ring-1,2-phenylacetyl-CoA epoxidase subunit PaaD: paaJ (G0034_10445); ring-1,2-phenylacetyl-CoA epoxidase subunit PaaE: paaK (G0034_10450).
3. 2-(1,2-Epoxy-1,2-dihydrophenyl)acetyl-CoA <=> 2-Oxepin-2(3H)-ylideneacetyl-CoA (R09837, EC 5.3.3.18). Catalysed by 2-(1,2-epoxy-1,2-dihydrophenyl)acetyl-CoA isomerase: paaB (G0034_10460).
4. 2-Oxepin-2(3H)-ylideneacetyl-CoA <=> 3-Oxo-5,6-dehydrosuberyl-CoA semialdehyde. 2-Oxepin-2(3H)-ylideneacetyl-CoA + H2O <=> 3-Oxo-5,6-dehydrosuberyl-CoA semialdehyde (R09836, EC 3.3.2.12). Catalysed by oxepin-CoA hydrolase / 3-oxo-5,6-dehydrosuberyl-CoA semialdehyde dehydrogenase: paaZ (G0034_10425).
5. 3-Oxo-5,6-dehydrosuberyl-CoA semialdehyde <=> 3-Oxo-5,6-dehydrosuberyl-CoA. 3-Oxo-5,6-dehydrosuberyl-CoA semialdehyde + NADP+ + H2O <=> 3-Oxo-5,6-dehydrosuberyl-CoA + NADPH + H+ (R09820, EC 1.2.1.91). Catalysed by oxepin-CoA hydrolase / 3-oxo-5,6-dehydrosuberyl-CoA semialdehyde dehydrogenase: paaZ.
6. 3-Oxo-5,6-dehydrosuberyl-CoA <=> 5-Carboxy-2-pentenoyl-CoA. 3-Oxo-5,6-dehydrosuberyl-CoA + CoA <=> 5-Carboxy-2-pentenoyl-CoA + Acetyl-CoA (R09839, EC 2.3.1.223). Catalysed by 3-oxo-5,6-didehydrosuberyl-CoA/3-oxoadipyl-CoA thiolase: pcaF (G0034_10475); 2-(1,2-epoxy-1,2-dihydrophenyl)acetyl-CoA isomerase: paaB.
7. 5-Carboxy-2-pentenoyl-CoA <=> (3S)-3-Hydroxyadipyl-CoA. 5-Carboxy-2-pentenoyl-CoA + H2O <=> (3S)-3-Hydroxyadipyl-CoA (R06942, EC 4.2.1.17). Catalysed by enoyl-CoA hydratase: G0034_10455; 3-hydroxyacyl-CoA dehydrogenase / enoyl-CoA hydratase / 3-hydroxybutyryl-CoA epimerase: fadJ (G0034_16345); 3-hydroxyacyl-CoA dehydrogenase / enoyl-CoA hydratase / 3-hydroxybutyryl-CoA epimerase / enoyl-CoA isomerase: fadB (G0034_22030).
8. (3S)-3-Hydroxyadipyl-CoA <=> 3-Oxoadipyl-CoA. (3S)-3-Hydroxyadipyl-CoA + NAD+ <=> 3-Oxoadipyl-CoA + NADH + H+ (R06941, EC 1.1.1.157, 1.1.1.35). Catalysed by 3-hydroxybutyryl-CoA dehydrogenase: paaC (G0034_10465); 3-hydroxyacyl-CoA dehydrogenase / enoyl-CoA hydratase / 3-hydroxybutyryl-CoA epimerase: fadJ; 3-hydroxyacyl-CoA dehydrogenase / enoyl-CoA hydratase / 3-hydroxybutyryl-CoA epimerase / enoyl-CoA isomerase: fadB.
9. 3-Oxoadipyl-CoA <=> Succinyl-CoA. Succinyl-CoA + Acetyl-CoA <=> CoA + 3-Oxoadipyl-CoA (R00829, EC 2.3.1.16, 2.3.1.174). Catalysed by acetyl-CoA acyltransferase: fadI (G0034_16350), fadA (G0034_22035); 3-oxo-5,6-didehydrosuberyl-CoA/3-oxoadipyl-CoA thiolase: pcaF.

Homoprotocatechuate degradation, homoprotocatechuate => 2-oxohept-3-enedioate (module M00533, complete in this genome):
1. 3,4-Dihydroxyphenylacetate <=> 2-Hydroxy-5-carboxymethylmuconate semialdehyde. 3,4-Dihydroxyphenylacetate + Oxygen <=> 2-Hydroxy-5-carboxymethylmuconate semialdehyde (R03303, EC 1.13.11.15). Catalysed by 3,4-dihydroxyphenylacetate 2,3-dioxygenase: hpaD (G0034_02920).
2. 2-Hydroxy-5-carboxymethylmuconate semialdehyde <=> 5-Carboxymethyl-2-hydroxymuconate. 2-Hydroxy-5-carboxymethylmuconate semialdehyde + NAD+ + H2O <=> 5-Carboxymethyl-2-hydroxymuconate + NADH + H+ (R04418, EC 1.2.1.60). Catalysed by 5-carboxymethyl-2-hydroxymuconic-semialdehyde dehydrogenase: hpaE (G0034_02925).
3. 5-Carboxymethyl-2-hydroxymuconate <=> 5-Carboxy-2-oxohept-3-enedioate (R04379, EC 5.3.3.10). Catalysed by 5-carboxymethyl-2-hydroxymuconate isomerase: G0034_02915.
4. 5-Carboxy-2-oxohept-3-enedioate <=> 2-Hydroxyhepta-2,4-dienedioate. 5-Carboxy-2-oxohept-3-enedioate <=> 2-Hydroxyhepta-2,4-dienedioate + CO2 (R04380, EC 4.1.1.68). Catalysed by 5-oxopent-3-ene-1,2,5-tricarboxylate decarboxylase / 2-hydroxyhepta-2,4-diene-1,7-dioate isomerase: G0034_02930.
5. 2-Hydroxyhepta-2,4-dienedioate <=> 2-Oxohept-3-enedioate. 2-Oxohept-3-enedioate <=> 2-Hydroxyhepta-2,4-dienedioate (R04134, EC 5.3.3.-). Catalysed by 5-oxopent-3-ene-1,2,5-tricarboxylate decarboxylase / 2-hydroxyhepta-2,4-diene-1,7-dioate isomerase: G0034_02930.

Ascorbate degradation, ascorbate => D-xylulose-5P (module M00550, complete in this genome):
1. Ascorbate <=> L-Ascorbate 6-phosphate. Protein N(pi)-phospho-L-histidine + Ascorbate <=> Protein histidine + L-Ascorbate 6-phosphate (R07671, EC 2.7.1.194). Catalysed by ascorbate PTS system EIIA or EIIAB component: ulaC (G0034_02010), G0034_16165; ascorbate PTS system EIIB component: ulaB (G0034_02005), G0034_16160.
2. L-Ascorbate 6-phosphate <=> 3-Dehydro-L-gulonate 6-phosphate. L-Ascorbate 6-phosphate + H2O <=> 3-Dehydro-L-gulonate 6-phosphate (R07677, EC 3.1.1.-). Catalysed by L-ascorbate 6-phosphate lactonase: ulaG (G0034_01995).
3. 3-Dehydro-L-gulonate 6-phosphate <=> L-Xylulose 5-phosphate. 3-Dehydro-L-gulonate 6-phosphate + H+ <=> L-Xylulose 5-phosphate + CO2 (R07125, EC 4.1.1.85). Catalysed by 3-dehydro-L-gulonate-6-phosphate decarboxylase: ulaD (G0034_02015).
4. L-Xylulose 5-phosphate <=> L-Ribulose 5-phosphate. L-Ribulose 5-phosphate <=> L-Xylulose 5-phosphate (R03244, EC 5.1.3.22). Catalysed by L-ribulose-5-phosphate 3-epimerase: G0034_02020.
5. L-Ribulose 5-phosphate <=> D-Xylulose 5-phosphate (R05850, EC 5.1.3.4). Catalysed by L-ribulose-5-phosphate 4-epimerase: G0034_02025, araD (G0034_03505).

Galacturonate degradation, bacteria, galacturonate => pyruvate + glyceraldehyde-3P (module M00631, complete in this genome):
1. D-Galacturonate <=> D-Tagaturonate (R01983, EC 5.3.1.12). Catalysed by glucuronate isomerase: uxaC (G0034_19870).
2. D-Tagaturonate <=> D-Altronate. D-Altronate + NAD+ <=> D-Tagaturonate + NADH + H+ (R02555, EC 1.1.1.58). Catalysed by tagaturonate reductase: G0034_11225.
3. D-Altronate <=> 2-Dehydro-3-deoxy-D-gluconate. D-Altronate <=> 2-Dehydro-3-deoxy-D-gluconate + H2O (R01540, EC 4.2.1.7). Catalysed by altronate hydrolase: G0034_19865.
4. 2-Dehydro-3-deoxy-D-gluconate <=> 2-Dehydro-3-deoxy-6-phospho-D-gluconate. ATP + 2-Dehydro-3-deoxy-D-gluconate <=> ADP + 2-Dehydro-3-deoxy-6-phospho-D-gluconate (R01541, EC 2.7.1.45). Catalysed by 2-dehydro-3-deoxygluconokinase: G0034_00830, G0034_21905.
5. 2-Dehydro-3-deoxy-6-phospho-D-gluconate <=> Pyruvate + D-Glyceraldehyde 3-phosphate. 2-Dehydro-3-deoxy-6-phospho-D-gluconate <=> D-Glyceraldehyde 3-phosphate + Pyruvate (R05605, EC 4.1.2.14). Catalysed by 2-dehydro-3-deoxyphosphogluconate aldolase / (4S)-4-hydroxy-2-oxoglutarate aldolase: G0034_13550.

Assimilatory sulfate reduction, sulfate => H2S (module M00176, complete in this genome):
1. Sulfate <=> Adenylyl sulfate. ATP + Sulfate <=> Diphosphate + Adenylyl sulfate (R00529, EC 2.7.7.4). Catalysed by sulfate adenylyltransferase subunit 1: cysN (G0034_18185); sulfate adenylyltransferase subunit 2: cysD (G0034_18190).
2. Adenylyl sulfate <=> 3'-Phosphoadenylyl sulfate. ATP + Adenylyl sulfate <=> ADP + 3'-Phosphoadenylyl sulfate (R00509, EC 2.7.1.25). Catalysed by adenylylsulfate kinase: cysC (G0034_18180).
3. 3'-Phosphoadenylyl sulfate <=> Sulfite. Thioredoxin + 3'-Phosphoadenylyl sulfate <=> Thioredoxin disulfide + Sulfite + Adenosine 3',5'-bisphosphate (R02021, EC 1.8.4.8). Catalysed by phosphoadenosine phosphosulfate reductase: cysH (G0034_18205).
4. Sulfite <=> Hydrogen sulfide. Hydrogen sulfide + 3 NADP+ + 3 H2O <=> Sulfite + 3 NADPH + 3 H+ (R00858, EC 1.8.1.2). Catalysed by sulfite reductase (NADPH) flavoprotein alpha-component: cysJ (G0034_18215); sulfite reductase (NADPH) hemoprotein beta-component: cysI (G0034_18210).

Assimilatory nitrate reduction, nitrate => ammonia (module M00531, complete in this genome):
1. Nitrate <=> Nitrite. Nitrite + Acceptor + H2O <=> Nitrate + Reduced acceptor (R00798, EC 1.7.99.-). Catalysed by nitrate reductase / nitrite oxidoreductase, alpha subunit: G0034_11620, G0034_12830; nitrate reductase / nitrite oxidoreductase, beta subunit: narH (G0034_11625), narH (G0034_12825); assimilatory nitrate reductase catalytic subunit: G0034_12855; nitrate reductase gamma subunit: narI (G0034_11635), narI (G0034_12815).
2. Nitrite <=> Ammonia. Ammonia + 3 NAD+ + 2 H2O <=> Nitrite + 3 NADH + 3 H+ (R00787, EC 1.7.1.15, 1.7.1.4). Catalysed by nitrite reductase [NAD(P)H]: nirD (G0034_12860); nitrite reductase (NADH) large subunit: G0034_21245; nitrite reductase (NADH) small subunit: nirD (G0034_21250). Alternatively: Ammonia + 3 NADP+ + 2 H2O <=> Nitrite + 3 NADPH + 3 H+ (R00789, EC 1.7.1.4). Catalysed by nitrite reductase [NAD(P)H]: nirD.

Phosphate acetyltransferase-acetate kinase pathway, acetyl-CoA => acetate (module M00579, complete in this genome):
1. Acetyl-CoA <=> Acetyl phosphate. Acetyl-CoA + Orthophosphate <=> CoA + Acetyl phosphate (R00230, EC 2.3.1.8). Catalysed by phosphate acetyltransferase: pta (G0034_16140).
2. Acetyl phosphate <=> Acetate. ATP + Acetate <=> ADP + Acetyl phosphate (R00315, EC 2.7.2.1). Catalysed by acetate kinase: ackA (G0034_16135).

CAM (Crassulacean acid metabolism), dark (module M00168, complete in this genome):
1. Phosphoenolpyruvate + CO2 <=> Oxaloacetate. Orthophosphate + Oxaloacetate <=> H2O + Phosphoenolpyruvate + CO2 (R00345, EC 4.1.1.31). Catalysed by phosphoenolpyruvate carboxylase: ppc (G0034_22515).
2. Oxaloacetate <=> (S)-Malate. (S)-Malate + NAD+ <=> Oxaloacetate + NADH + H+ (R00342, EC 1.1.1.37). Catalysed by malate dehydrogenase: mdh (G0034_20510).

Reductive pentose phosphate cycle (Calvin cycle) (module M00165, partly present):
1. CO2 + D-Ribulose 1,5-bisphosphate <=> 3-Phospho-D-glycerate. Reaction R00024.
2. 3-Phospho-D-glycerate <=> 3-Phospho-D-glyceroyl phosphate. ATP + 3-Phospho-D-glycerate <=> ADP + 3-Phospho-D-glyceroyl phosphate (R01512, EC 2.7.2.3). Catalysed by phosphoglycerate kinase: pgk (G0034_18795).
3. 3-Phospho-D-glyceroyl phosphate <=> D-Glyceraldehyde 3-phosphate. D-Glyceraldehyde 3-phosphate + Orthophosphate + NAD+ <=> 3-Phospho-D-glyceroyl phosphate + NADH + H+ (R01061, EC 1.2.1.12). Catalysed by glyceraldehyde 3-phosphate dehydrogenase (phosphorylating): gapA (G0034_08720), gap (G0034_10820), gap (G0034_13210).
4. D-Glyceraldehyde 3-phosphate <=> Glycerone phosphate (R01015, EC 5.3.1.1). Catalysed by triosephosphate isomerase (TIM): tpiA (G0034_22635).
5. D-Glyceraldehyde 3-phosphate + Glycerone phosphate <=> D-Fructose 1,6-bisphosphate. D-Fructose 1,6-bisphosphate <=> Glycerone phosphate + D-Glyceraldehyde 3-phosphate (R01068, EC 4.1.2.13). Catalysed by fructose-bisphosphate aldolase, class II: fbaA (G0034_18790); fructose-bisphosphate aldolase, class I: fbaB (G0034_15430).
6. D-Fructose 1,6-bisphosphate <=> D-Fructose 6-phosphate. D-Fructose 1,6-bisphosphate + H2O <=> D-Fructose 6-phosphate + Orthophosphate (R00762, EC 3.1.3.11). Catalysed by fructose-1,6-bisphosphatase II: glpX (G0034_22615); fructose-1,6-bisphosphatase I: fbp (G0034_02220).
7. D-Fructose 6-phosphate + D-Glyceraldehyde 3-phosphate <=> D-Erythrose 4-phosphate + D-Xylulose 5-phosphate. Reaction R01067 (G0034_16145, G0034_16150, tkt), as in step 8 of module M00004.
8. D-Erythrose 4-phosphate + Glycerone phosphate <=> Sedoheptulose 1,7-bisphosphate. Sedoheptulose 1,7-bisphosphate <=> Glycerone phosphate + D-Erythrose 4-phosphate (R01829, EC 4.1.2.13). Catalysed by fructose-bisphosphate aldolase, class II: fbaA; fructose-bisphosphate aldolase, class I: fbaB.
9. From the product of step 7: D-Erythrose 4-phosphate + D-Fructose 6-phosphate <=> Sedoheptulose 7-phosphate + D-Glyceraldehyde 3-phosphate. Reaction R08575 (tal), as in step 7 of module M00004.
10. From the product of step 8: Sedoheptulose 1,7-bisphosphate <=> Sedoheptulose 7-phosphate. Reaction R01845.
11. Sedoheptulose 7-phosphate + D-Glyceraldehyde 3-phosphate <=> D-Ribose 5-phosphate + D-Xylulose 5-phosphate. Reaction R01641 (G0034_16145, G0034_16150, tkt), as in step 6 of module M00004.
12. D-Ribose 5-phosphate <=> D-Ribulose 5-phosphate. Reaction R01056 (rpiA), as in step 5 of module M00004.
13. From the product of step 11: D-Xylulose 5-phosphate <=> D-Ribulose 5-phosphate. Reaction R01529 (rpe), as in step 4 of module M00004.
14. D-Ribulose 5-phosphate <=> D-Ribulose 1,5-bisphosphate. ATP + D-Ribulose 5-phosphate <=> ADP + D-Ribulose 1,5-bisphosphate (R01523, EC 2.7.1.19). Catalysed by phosphoribulokinase: G0034_21195.

Reductive citrate cycle (Arnon-Buchanan cycle) (module M00173, partly present):
1. Acetyl-CoA <=> Pyruvate. 2 Reduced ferredoxin + Acetyl-CoA + CO2 + 2 H+ <=> 2 Oxidized ferredoxin + Pyruvate + CoA (R01196, EC 1.2.7.1). Catalysed by pyruvate-ferredoxin/flavodoxin oxidoreductase: nifJ (G0034_12140). Alternatively: Pyruvate + CoA + Oxidized flavodoxin <=> Acetyl-CoA + CO2 + Reduced flavodoxin (R10866, EC 1.2.8.1). Catalysed by pyruvate-ferredoxin/flavodoxin oxidoreductase: nifJ.
2. Pyruvate <=> Phosphoenolpyruvate. ATP + Pyruvate + H2O <=> AMP + Phosphoenolpyruvate + Orthophosphate (R00199, EC 2.7.9.2). Catalysed by pyruvate, water dikinase: ppsA (G0034_09105).
3. Phosphoenolpyruvate <=> Oxaloacetate. Reaction R00345 (ppc), as in step 1 of module M00168.
4. Oxaloacetate <=> (S)-Malate. Reaction R00342 (mdh), as in step 2 of module M00168.
5. (S)-Malate <=> Fumarate. (S)-Malate <=> Fumarate + H2O (R01082, EC 4.2.1.2). Catalysed by fumarate hydratase D: fumD (G0034_09285); fumarate hydratase, class I: G0034_09570, G0034_14840; fumarate hydratase, class II: fumC (G0034_09575).
6. Fumarate <=> Succinate. Quinone + Succinate <=> Hydroquinone + Fumarate (R02164, EC 1.3.5.1). Catalysed by succinate dehydrogenase flavoprotein subunit: sdhA (G0034_06385); succinate dehydrogenase iron-sulfur subunit: G0034_06390; succinate dehydrogenase cytochrome b subunit: sdhC (G0034_06375); succinate dehydrogenase membrane anchor subunit: sdhD (G0034_06380); succinate dehydrogenase flavoprotein subunit: frdA (G0034_01835); succinate dehydrogenase iron-sulfur subunit: G0034_01830; succinate dehydrogenase subunit C: frdC (G0034_01825); succinate dehydrogenase subunit D: frdD (G0034_01820).
7. Succinate <=> Succinyl-CoA. ATP + Succinate + CoA <=> ADP + Orthophosphate + Succinyl-CoA (R00405, EC 6.2.1.5). Catalysed by succinyl-CoA synthetase alpha subunit: sucD (G0034_06410); succinyl-CoA synthetase beta subunit: sucC (G0034_06405).
8. Succinyl-CoA <=> 2-Oxoglutarate. Reaction R01197.
9. 2-Oxoglutarate <=> Isocitrate. Isocitrate + NADP+ <=> 2-Oxoglutarate + CO2 + NADPH + H+ (R00267, EC 1.1.1.42). Catalysed by isocitrate dehydrogenase: icd (G0034_08615).
10. Isocitrate <=> cis-Aconitate. Isocitrate <=> cis-Aconitate + H2O (R01900, EC 4.2.1.3). Catalysed by aconitate hydratase 2 / 2-methylisocitrate dehydratase: acnB (G0034_03810); aconitate hydratase A / 2-methylisocitrate dehydratase: acnA (G0034_12470).
11. cis-Aconitate <=> Citrate. Citrate <=> cis-Aconitate + H2O (R01325, EC 4.2.1.3). Catalysed by aconitate hydratase 2 / 2-methylisocitrate dehydratase: acnB; aconitate hydratase A / 2-methylisocitrate dehydratase: acnA.
12. Citrate <=> (3S)-Citryl-CoA. Reaction R01322.
13. (3S)-Citryl-CoA <=> Oxaloacetate + Acetyl-CoA. Reaction R00354.

Lysine degradation, bacteria, L-lysine => succinate (module M00956, partly present):
1. L-Lysine <=> Cadaverine. L-Lysine <=> Cadaverine + CO2 (R00462, EC 4.1.1.18). Catalysed by lysine decarboxylase: G0034_04185.
2. Cadaverine <=> 5-Aminopentanal. Cadaverine + 2-Oxoglutarate <=> 5-Aminopentanal + L-Glutamate (R12214, EC 2.6.1.82). Catalysed by putrescine aminotransferase: ygjG (G0034_19770).
3. 5-Aminopentanal <=> 5-Aminopentanoate. 5-Aminopentanal + NAD+ + H2O <=> 5-Aminopentanoate + NADH + H+ (R12215, EC 1.2.1.19). Catalysed by aminobutyraldehyde dehydrogenase: patD (G0034_11810).
4. 5-Aminopentanoate <=> 5-Oxopentanoate. 5-Aminopentanoate + 2-Oxoglutarate <=> 5-Oxopentanoate + L-Glutamate (R02274, EC 2.6.1.48). Catalysed by 4-aminobutyrate aminotransferase / (S)-3-amino-2-methylpropionate transaminase / 5-aminovalerate transaminase: G0034_14935.
5. 5-Oxopentanoate <=> Glutarate. 5-Oxopentanoate + NAD+ + H2O <=> Glutarate + NADH + H+ (R02401, EC 1.2.1.20). Catalysed by succinate-semialdehyde dehydrogenase / glutarate-semialdehyde dehydrogenase: G0034_02850, G0034_20535.
6. Glutarate + 2-Oxoglutarate <=> (S)-2-Hydroxyglutarate + Succinate. Reaction R12216.
7. (S)-2-Hydroxyglutarate <=> 2-Oxoglutarate. Reaction R12217.

Methylcitrate cycle (module M00982, partly present):
1. Oxaloacetate + Propanoyl-CoA <=> 2-Methylcitrate. Reaction R00931.
2. 2-Methylcitrate <=> 2-Methyl-trans-aconitate. Reaction R11263.
3. 2-Methyl-trans-aconitate <=> (Z)-But-2-ene-1,2,3-tricarboxylate. Reaction R11264.
4. (Z)-But-2-ene-1,2,3-tricarboxylate <=> (2S,3R)-3-Hydroxybutane-1,2,3-tricarboxylate. (2S,3R)-3-Hydroxybutane-1,2,3-tricarboxylate <=> (Z)-But-2-ene-1,2,3-tricarboxylate + H2O (R04425, EC 4.2.1.99). Catalysed by aconitate hydratase 2 / 2-methylisocitrate dehydratase: acnB; aconitate hydratase A / 2-methylisocitrate dehydratase: acnA.
5. (2S,3R)-3-Hydroxybutane-1,2,3-tricarboxylate <=> Succinate. (2S,3R)-3-Hydroxybutane-1,2,3-tricarboxylate <=> Pyruvate + Succinate (R00409, EC 4.1.3.30). Catalysed by isocitrate/methylisocitrate lyase: aceA (G0034_01100).
6. Succinate <=> Fumarate. Reaction R02164 (sdhA, G0034_06390, sdhC, sdhD, frdA, G0034_01830, frdC, frdD), as in step 6 of module M00173.
7. Fumarate <=> (S)-Malate. Reaction R01082 (fumD, G0034_09570, G0034_14840, fumC), as in step 5 of module M00173.
8. (S)-Malate <=> Oxaloacetate. Reaction R00342 (mdh), as in step 2 of module M00168. Alternatively: (S)-Malate + Quinone <=> Oxaloacetate + Hydroquinone (R00361, EC 1.1.5.4). Catalysed by malate dehydrogenase (quinone): mqo (G0034_15845).

Ectoine biosynthesis, aspartate => ectoine (module M00033, partly present):
1. L-Aspartate <=> 4-Phospho-L-aspartate. ATP + L-Aspartate <=> ADP + 4-Phospho-L-aspartate (R00480, EC 2.7.2.4). Catalysed by aspartate kinase: lysC (G0034_01150); bifunctional aspartokinase / homoserine dehydrogenase 1: thrA (G0034_03295); bifunctional aspartokinase / homoserine dehydrogenase 2: G0034_22545.
2. 4-Phospho-L-aspartate <=> L-Aspartate 4-semialdehyde. L-Aspartate 4-semialdehyde + Orthophosphate + NADP+ <=> 4-Phospho-L-aspartate + NADPH + H+ (R02291, EC 1.2.1.11). Catalysed by aspartate-semialdehyde dehydrogenase: asd (G0034_09895), asd (G0034_21480).
3. L-Aspartate 4-semialdehyde <=> L-2,4-Diaminobutanoate. L-Glutamate + L-Aspartate 4-semialdehyde <=> 2-Oxoglutarate + L-2,4-Diaminobutanoate (R06977, EC 2.6.1.76). Catalysed by diaminobutyrate-2-oxoglutarate transaminase: G0034_15480.
4. L-2,4-Diaminobutanoate <=> N(gamma)-Acetyldiaminobutyrate. Reaction R06978.
5. N(gamma)-Acetyldiaminobutyrate <=> Ectoine. Reaction R06979.

Further reactions:
* Acetyl-CoA <=> Malonyl-CoA. ATP + Acetyl-CoA + HCO3- <=> ADP + Orthophosphate + Malonyl-CoA (R00742, EC 6.4.1.2). Catalysed by acetyl-CoA carboxylase, biotin carboxylase subunit: accC (G0034_20630); acetyl-CoA carboxylase carboxyl transferase subunit alpha: accA (G0034_04180); acetyl-CoA carboxylase carboxyl transferase subunit beta: accD (G0034_16260); acetyl-CoA carboxylase biotin carboxyl carrier protein: accB (G0034_20625).
* 3-Hydroxypropionyl-CoA <=> Propenoyl-CoA. 3-Hydroxypropionyl-CoA <=> Propenoyl-CoA + H2O (R03045, EC 4.2.1.17). Catalysed by enoyl-CoA hydratase: G0034_10455; 3-hydroxyacyl-CoA dehydrogenase / enoyl-CoA hydratase / 3-hydroxybutyryl-CoA epimerase: fadJ; 3-hydroxyacyl-CoA dehydrogenase / enoyl-CoA hydratase / 3-hydroxybutyryl-CoA epimerase / enoyl-CoA isomerase: fadB.
* Crotonoyl-CoA <=> (S)-3-Hydroxybutanoyl-CoA. (S)-3-Hydroxybutanoyl-CoA <=> Crotonoyl-CoA + H2O (R03026, EC 4.2.1.17). Catalysed by enoyl-CoA hydratase: G0034_10455; 3-hydroxyacyl-CoA dehydrogenase / enoyl-CoA hydratase / 3-hydroxybutyryl-CoA epimerase: fadJ; 3-hydroxyacyl-CoA dehydrogenase / enoyl-CoA hydratase / 3-hydroxybutyryl-CoA epimerase / enoyl-CoA isomerase: fadB.
* (S)-3-Hydroxybutanoyl-CoA <=> Acetoacetyl-CoA. (S)-3-Hydroxybutanoyl-CoA + NAD+ <=> Acetoacetyl-CoA + NADH + H+ (R01975, EC 1.1.1.35). Catalysed by 3-hydroxyacyl-CoA dehydrogenase / enoyl-CoA hydratase / 3-hydroxybutyryl-CoA epimerase: fadJ; 3-hydroxyacyl-CoA dehydrogenase / enoyl-CoA hydratase / 3-hydroxybutyryl-CoA epimerase / enoyl-CoA isomerase: fadB.
* Acetoacetyl-CoA <=> Acetyl-CoA. 2 Acetyl-CoA <=> CoA + Acetoacetyl-CoA (R00238, EC 2.3.1.16, 2.3.1.9). Catalysed by acetyl-CoA C-acetyltransferase: G0034_09045, G0034_18545; acetyl-CoA acyltransferase: fadI, fadA.
* 2-Hydroxymuconate <=> gamma-Oxalocrotonate (R03966, EC 5.3.2.6). Catalysed by 4-oxalocrotonate tautomerase: pptA (G0034_11680).
* Acetaldehyde <=> Acetyl-CoA. Acetaldehyde + CoA + NAD+ <=> Acetyl-CoA + NADH + H+ (R00228, EC 1.2.1.10). Catalysed by acetaldehyde dehydrogenase / alcohol dehydrogenase: adhE (G0034_12755).
* 2-Hydroxy-5-methyl-cis,cis-muconate <=> 2-Oxo-5-methyl-cis-muconate (R05389, EC 5.3.2.6). Catalysed by 4-oxalocrotonate tautomerase: pptA.
* Oxaloacetate + Acetyl-CoA <=> Citrate. Citrate + CoA <=> Acetyl-CoA + H2O + Oxaloacetate (R00351, EC 2.3.3.1). Catalysed by citrate synthase: G0034_06370.
* Isocitrate <=> Oxalosuccinate. Isocitrate + NADP+ <=> Oxalosuccinate + NADPH + H+ (R01899, EC 1.1.1.42). Catalysed by isocitrate dehydrogenase: icd.
* Oxalosuccinate <=> 2-Oxoglutarate. Oxalosuccinate <=> 2-Oxoglutarate + CO2 (R00268, EC 1.1.1.42). Catalysed by isocitrate dehydrogenase: icd.
* 2-Oxoglutarate <=> L-Glutamate. L-Glutamate + NADP+ + H2O <=> 2-Oxoglutarate + Ammonia + NADPH + H+ (R00248, EC 1.4.1.13, 1.4.1.4). Catalysed by glutamate dehydrogenase (NADP+): gdhA (G0034_08770); glutamate synthase (NADPH) large chain: gltB (G0034_20440); glutamate synthase (NADPH) small chain: G0034_20445.
* L-Lysine <=> D-Lysine (R00460, EC 5.1.1.10). Catalysed by amino-acid racemase: G0034_18520.
* 2-Oxoadipate <=> (R)-2-Hydroxyglutarate. 2-Oxoadipate + Oxygen <=> (R)-2-Hydroxyglutarate + CO2 (R13011, EC 1.13.11.93). Catalysed by 2-oxoadipate dioxygenase/decarboxylase: G0034_10990.
* (R)-2-Hydroxyglutarate <=> 2-Oxoglutarate (R13036, EC 1.1.-.-). Catalysed by (R)-2-hydroxyglutarate dehydrogenase: G0034_09130.
* Glycine <=> L-Serine. 5,10-Methylenetetrahydrofolate + Glycine + H2O <=> Tetrahydrofolate + L-Serine (R00945, EC 2.1.2.1). Catalysed by glycine hydroxymethyltransferase: G0034_17235.
* Hydroxypyruvate <=> D-Glycerate. D-Glycerate + NAD+ <=> Hydroxypyruvate + NADH + H+ (R01388, EC 1.1.1.81). Catalysed by glyoxylate/hydroxypyruvate/2-ketogluconate reductase: ghrB (G0034_00820); glyoxylate/hydroxypyruvate reductase: ghrA (G0034_08075).
* D-Glycerate <=> 2-Phospho-D-glycerate. D-Glycerate + ATP <=> 2-Phospho-D-glycerate + ADP (R08572, EC 2.7.1.165). Catalysed by glycerate 2-kinase: G0034_18280.
* 2-Phospho-D-glycerate <=> Phosphoenolpyruvate. 2-Phospho-D-glycerate <=> Phosphoenolpyruvate + H2O (R00658, EC 4.2.1.11). Catalysed by enolase 1/2/3: eno (G0034_18250).
* trans-Cinnamate <=> cis-3-(3-Carboxyethenyl)-3,5-cyclohexadiene-1,2-diol. trans-Cinnamate + Oxygen + NADH + H+ <=> cis-3-(3-Carboxyethenyl)-3,5-cyclohexadiene-1,2-diol + NAD+ (R06783, EC 1.14.12.19). Catalysed by 3-phenylpropionate/trans-cinnamate dioxygenase ferredoxin reductase component: G0034_18855.
* Acetate <=> Acetyl-CoA. ATP + Acetate + CoA <=> AMP + Diphosphate + Acetyl-CoA (R00235, EC 6.2.1.1). Catalysed by acetyl-CoA synthetase: acs (G0034_01530).
* CO2 <=> Formate. CO2 + Hydrogen <=> Formate (R12754, EC 1.17.98.5). Catalysed by formate dehydrogenase (hydrogenase) / hydrogen-dependent carbon dioxide reductase: fdhF (G0034_01545), fdhF (G0034_09185).
* 10-Formyltetrahydrofolate <=> 5,10-Methenyltetrahydrofolate. 5,10-Methenyltetrahydrofolate + H2O <=> 10-Formyltetrahydrofolate + H+ (R01655, EC 3.5.4.9). Catalysed by methylenetetrahydrofolate dehydrogenase (NADP+) / methenyltetrahydrofolate cyclohydrolase: folD (G0034_05330).
* 5,10-Methenyltetrahydrofolate <=> 5,10-Methylenetetrahydrofolate. 5,10-Methylenetetrahydrofolate + NADP+ <=> 5,10-Methenyltetrahydrofolate + NADPH (R01220, EC 1.5.1.5). Catalysed by methylenetetrahydrofolate dehydrogenase (NADP+) / methenyltetrahydrofolate cyclohydrolase: folD.
* 5,10-Methylenetetrahydrofolate <=> 5-Methyltetrahydrofolate. 5-Methyltetrahydrofolate + NAD+ <=> 5,10-Methylenetetrahydrofolate + NADH + H+ (R07168, EC 1.5.1.54). Catalysed by methylenetetrahydrofolate reductase (NADH): metF (G0034_22540).
* (2R)-3-Sulfolactate <=> 3-Sulfopyruvate. (2R)-3-Sulfolactate + NAD+ <=> 3-Sulfopyruvate + NADH + H+ (R07136, EC 1.1.1.37). Catalysed by malate dehydrogenase: mdh.
* D-Galactonate <=> 2-Dehydro-3-deoxy-D-galactonate. D-Galactonate <=> 2-Dehydro-3-deoxy-D-galactonate + H2O (R03033, EC 4.2.1.6). Catalysed by galactonate dehydratase: dgoD (G0034_00055).
* 3-Oxopropanoate <=> Acetyl-CoA. 3-Oxopropanoate + CoA + NAD+ <=> Acetyl-CoA + CO2 + NADH + H+ (R00705, EC 1.2.1.18, 1.2.1.27). Catalysed by malonate-semialdehyde dehydrogenase (acetylating) / methylmalonate-semialdehyde dehydrogenase: G0034_16995.
* 3-Oxopropanoate <=> Acetyl-CoA. 3-Oxopropanoate + CoA + NADP+ <=> Acetyl-CoA + CO2 + NADPH + H+ (R00706, EC 1.2.1.18). Catalysed by malonate-semialdehyde dehydrogenase (acetylating) / methylmalonate-semialdehyde dehydrogenase: G0034_16995.
* D-Fructose 6-phosphate <=> D-Fructose 1,6-bisphosphate. ATP + D-Fructose 6-phosphate <=> ADP + D-Fructose 1,6-bisphosphate (R00756, EC 2.7.1.11). Catalysed by 6-phosphofructokinase 1: pfkA (G0034_22655); 6-phosphofructokinase 2: pfkB (G0034_08945).
* 6-Phospho-D-gluconate <=> 2-Dehydro-3-deoxy-6-phospho-D-gluconate. 6-Phospho-D-gluconate <=> 2-Dehydro-3-deoxy-6-phospho-D-gluconate + H2O (R02036, EC 4.2.1.12). Catalysed by phosphogluconate dehydratase: edd (G0034_13555).
* Oxaloacetate <=> Phosphoenolpyruvate. ATP + Oxaloacetate <=> ADP + Phosphoenolpyruvate + CO2 (R00341, EC 4.1.1.49). Catalysed by phosphoenolpyruvate carboxykinase (ATP): pckA (G0034_21355).
* (S)-Malate <=> Pyruvate + CO2. (S)-Malate + NADP+ <=> Pyruvate + CO2 + NADPH + H+ (R00216, EC 1.1.1.40). Catalysed by malate dehydrogenase (oxaloacetate-decarboxylating)(NADP+): maeB (G0034_16750).
* Nitrate <=> Nitrite. Nitrate + Hydroquinone <=> Nitrite + Quinone + H2O (R09497, EC 1.7.5.1). Catalysed by nitrate reductase / nitrite oxidoreductase, alpha subunit: G0034_11620, G0034_12830; nitrate reductase / nitrite oxidoreductase, beta subunit: narH; nitrate reductase gamma subunit: narI.
* Acetaldehyde <=> Acetate. Acetaldehyde + NAD+ + H2O <=> Acetate + NADH + H+ (R00710, EC 1.2.1.3). Catalysed by aldehyde dehydrogenase (NAD+): G0034_02805.
* Acetaldehyde <=> Acetate. Acetaldehyde + NADP+ + H2O <=> Acetate + NADPH + H+ (R00711, EC 1.2.1.-). Catalysed by aldehyde dehydrogenase: G0034_00695.
* Glycolate <=> Glyoxylate. Glycolate + NADP+ <=> Glyoxylate + NADPH + H+ (R00465, EC 1.1.1.79). Catalysed by glyoxylate/hydroxypyruvate/2-ketogluconate reductase: ghrB; glyoxylate/hydroxypyruvate reductase: ghrA.
* (S)-Malate <=> Glyoxylate. (S)-Malate + CoA <=> Acetyl-CoA + H2O + Glyoxylate (R00472, EC 2.3.3.9). Catalysed by malate synthase: aceB (G0034_01095).
* Pyruvate <=> Phosphoenolpyruvate. ATP + Pyruvate <=> ADP + Phosphoenolpyruvate (R00200, EC 2.7.1.40). Catalysed by pyruvate kinase: pykF (G0034_09255), pyk (G0034_13570).
* Pyruvate <=> Acetyl-CoA. Pyruvate + CoA + NAD+ <=> Acetyl-CoA + CO2 + NADH + H+ (R00209, EC 1.2.1.104). Catalysed by pyruvate dehydrogenase E1 component: aceE (G0034_03780); dihydrolipoyl dehydrogenase: lpdA (G0034_03790); pyruvate dehydrogenase E2 component (dihydrolipoyllysine-residue acetyltransferase): aceF (G0034_03785).
* Pyruvate <=> Acetyl-CoA. Acetyl-CoA + Formate <=> CoA + Pyruvate (R00212, EC 2.3.1.54). Catalysed by formate C-acetyltransferase: pflB (G0034_07430), pflB (G0034_19955).
* Pyruvate + Succinate semialdehyde <=> 2,4-Dihydroxyhept-2-enedioate. Succinate semialdehyde + Pyruvate <=> 2,4-Dihydroxyhept-2-enedioate (R01647, EC 4.1.2.52). Catalysed by 4-hydroxy-2-oxoheptanedioate aldolase: hpaI (G0034_02905).
* Succinate semialdehyde <=> Succinate. Succinate semialdehyde + NAD+ + H2O <=> Succinate + NADH + H+ (R00713, EC 1.2.1.16, 1.2.1.24). Catalysed by succinate-semialdehyde dehydrogenase / glutarate-semialdehyde dehydrogenase: G0034_02850, G0034_20535; succinate-semialdehyde dehydrogenase: sad (G0034_11190).
* Succinate semialdehyde <=> Succinate. Succinate semialdehyde + NADP+ + H2O <=> Succinate + NADPH + H+ (R00714, EC 1.2.1.16, 1.2.1.79). Catalysed by succinate-semialdehyde dehydrogenase / glutarate-semialdehyde dehydrogenase: G0034_02850, G0034_20535; succinate-semialdehyde dehydrogenase: sad.
* (S)-3-Hydroxybutanoyl-CoA <=> Acetoacetyl-CoA. (S)-3-Hydroxybutanoyl-CoA + NADP+ <=> Acetoacetyl-CoA + NADPH + H+ (R01976, EC 1.1.1.157). Catalysed by 3-hydroxybutyryl-CoA dehydrogenase: paaC.
* L-Glutamate <=> L-Glutamine. 2 L-Glutamate + NADP+ <=> L-Glutamine + 2-Oxoglutarate + NADPH + H+ (R00114, EC 1.4.1.13). Catalysed by glutamate synthase (NADPH) large chain: gltB; glutamate synthase (NADPH) small chain: G0034_20445.
